Pyrimidine metabolism in Planktothrix agardhii
Subsystem of Planktothrix_agardhii_NIVA-CYA_34_net_KBase_model (jackmeersman/ComputationalBiologyResearch), a genome-scale metabolic model of Planktothrix agardhii. It holds 44 reactions and 45 genes.
The model file names no subsystems; reactions are grouped by the subsystem or pathway that their identifiers have in BiGG, VMH, KEGG or MetaCyc, so a group may be only a fragment of its pathway.

reaction | equation | compartment | EC | gene rule | PMID
ATP:CMP phosphotransferase | ATP + CMP + H+ ⇌ ADP + CDP | cytosol_0 | 2.7.4.14, 2.7.4.25 | kb|g.215695.CDS.3570 | -
2'-Deoxycytidine diphosphate:oxidized-thioredoxin 2'-oxidoreductase | CDP + trdrd → H2O + dCDP + trdox | cytosol_0 | 1.17.4.1 | ((kb|g.215695.CDS.1759 or kb|g.215695.CDS.1887 or kb|g.215695.CDS.1338)) or ((kb|g.215695.CDS.1776)) | -
ATP dCDP phosphotransferase | ATP + dCDP ⇌ ADP + dCTP | cytosol_0 | 2.7.4.6 | kb|g.215695.CDS.1392 | -
ATP dCMP phosphotransferase | ATP + H+ + dCMP ⇌ ADP + dCDP | cytosol_0 | 2.7.4.14, 2.7.4.25 | kb|g.215695.CDS.3570 | -
NADPH oxidized thioredoxin oxidoreductase | NADPH + H+ + trdox ⇌ NADP + trdrd | cytosol_0 | 1.6.4.5, 1.8.1.9 | kb|g.215695.CDS.1655 | -
2 Deoxyuridine 5 diphosphate oxidized thioredoxin 2 oxidoreductase | UDP + trdrd → H2O + dUDP + trdox | cytosol_0 | 1.17.4.1 | ((kb|g.215695.CDS.1338 or kb|g.215695.CDS.1887 or kb|g.215695.CDS.1759)) or ((kb|g.215695.CDS.1776)) | -
ATP dUDP phosphotransferase | ATP + dUDP ⇌ ADP + dUTP | cytosol_0 | 2.7.4.6 | kb|g.215695.CDS.1392 | -
dUTP nucleotidohydrolase | H2O + dUTP → PPi + 2 H+ + dUMP | cytosol_0 | 3.6.1.19, 3.6.1.23 | ((kb|g.215695.CDS.4460)) or ((kb|g.215695.CDS.3068)) | -
ATP dUMP phosphotransferase | ATP + H+ + dUMP ⇌ ADP + dUDP | cytosol_0 | 2.7.4.4, 2.7.4.9 | ((kb|g.215695.CDS.1019)) or ((kb|g.215695.CDS.4782)) | -
2 Deoxyuridine 5 monophosphate phosphohydrolase | H2O + dUMP → Phosphate + Deoxyuridine | cytosol_0 | 3.1.3.5 | ((kb|g.215695.CDS.3143)) or ((kb|g.215695.CDS.1775 or kb|g.215695.CDS.1755)) | -
5 10 methylenetetrahydrofolate NADPH dUMP C methyltransferase | 5-10-Methylenetetrahydrofolate + FADH2 + dUMP → Tetrahydrofolate + dTMP + FAD + H+ | cytosol_0 | 2.1.1.148 | unknown gene | -
Thymidylate 5'-phosphohydrolase | H2O + dTMP → Phosphate + Thymidine | cytosol_0 | 3.1.3.35, 3.1.3.5 | kb|g.215695.CDS.3143 | -
ATP:dTMP phosphotransferase | ATP + H+ + dTMP ⇌ ADP + dTDP | cytosol_0 | 2.7.4.12, 2.7.4.13, 2.7.4.9 | kb|g.215695.CDS.1054 or kb|g.215695.CDS.4204 | -
ATP dTDP phosphotransferase | ATP + dTDP ⇌ ADP + TTP | cytosol_0 | 2.7.4.6 | kb|g.215695.CDS.1392 | -
ATP CDP phosphotransferase | ATP + CDP ⇌ ADP + CTP | cytosol_0 | 2.7.4.6 | kb|g.215695.CDS.1392 | -
UTP:ammonia ligase(ADP-forming) | ATP + NH3 + UTP ⇌ ADP + Phosphate + CTP + 2 H+ | cytosol_0 | 6.3.4.2 | ((kb|g.215695.CDS.4492)) or ((kb|g.215695.CDS.606)) | -
2'-Deoxycytidine 5'-monophosphate phosphohydrolase | H2O + dCMP → Phosphate + Deoxycytidine | cytosol_0 | 3.1.3.-, 3.1.3.5 | kb|g.215695.CDS.3143 | -
Deoxycytidine aminohydrolase | H2O + H+ + Deoxycytidine → NH3 + Deoxyuridine | cytosol_0 | 3.5.4.14, 3.5.4.5 | kb|g.215695.CDS.4098 | -
Cytosine aminohydrolase | H2O + H+ + Cytosine → NH3 + Uracil | cytosol_0 | 3.5.4.1 | kb|g.215695.CDS.4267 | -
uracil hydro lyase adding D ribose 5 phosphatepseudouridine 5 phosphate forming | Uracil + ribose-5-phosphate → H2O + Pseudouridine 5'-phosphate | cytosol_0 | 3.2.-.-, 4.2.1.70 | ((kb|g.215695.CDS.129) and (kb|g.215695.CDS.1916)) or ((kb|g.215695.CDS.3050) and (kb|g.215695.CDS.1306) and (kb|g.215695.CDS.3124)) | -
UMP diphosphate phospho alpha D ribosyltransferase | Uracil + PRPP → PPi + H+ + UMP | cytosol_0 | 2.4.2.9 | (kb|g.215695.CDS.3388) and (kb|g.215695.CDS.3388 or kb|g.215695.CDS.1196 or kb|g.215695.CDS.1312) | -
Uridine 5'-monophosphate phosphohydrolase | H2O + UMP → Phosphate + Uridine | cytosol_0 | 3.1.3.5 | kb|g.215695.CDS.3143 | -
Uridine phosphate alpha D ribosyltransferase | Phosphate + Uridine ⇌ Uracil + Ribose 1-phosphate | cytosol_0 | 2.4.2.2, 2.4.2.3 | kb|g.215695.CDS.2692 | -
GTP:uridine 5'-phosphotransferase | GTP + Uridine ⇌ GDP + H+ + UMP | cytosol_0 | 2.7.1.48 | kb|g.215695.CDS.4262 | -
ATP UMP phosphotransferase | ATP + H+ + UMP ⇌ ADP + UDP | cytosol_0 | 2.7.4.14, 2.7.4.22, 2.7.4.4 | ((kb|g.215695.CDS.1019)) or ((kb|g.215695.CDS.3966 or kb|g.215695.CDS.1130 or kb|g.215695.CDS.4720)) or ((kb|g.215695.CDS.4782)) | -
ATP:uridine 5'-phosphotransferase | ATP + Uridine ⇌ ADP + H+ + UMP | cytosol_0 | 2.7.1.48 | kb|g.215695.CDS.4262 | -
ITP:uridine 5'-phosphotransferase | ITP + Uridine ⇌ H+ + IDP + UMP | cytosol_0 | 2.7.1.48 | kb|g.215695.CDS.4262 | -
ITP:cytidine 5'-phosphotransferase | ITP + Cytidine ⇌ CMP + H+ + IDP | cytosol_0 | 2.7.1.48 | kb|g.215695.CDS.3570 | -
dCMP aminohydrolase | H2O + H+ + dCMP → NH3 + dUMP | cytosol_0 | 3.5.4.12 | kb|g.215695.CDS.4101 | -
Orotidine 5 phosphate diphosphate phospho alpha D ribosyl transferase | PRPP + Orotate → PPi + H+ + Orotidylic acid | cytosol_0 | 2.4.2.10 | ((kb|g.215695.CDS.2901 or kb|g.215695.CDS.1052)) or ((kb|g.215695.CDS.4854 or kb|g.215695.CDS.2931)) | -
orotidine 5 phosphate carboxy lyase UMP forming | H+ + Orotidylic acid → CO2 + UMP | cytosol_0 | 4.1.1.23 | kb|g.215695.CDS.1459 or kb|g.215695.CDS.1052 | -
(S)-Dihydroorotate amidohydrolase | H2O + S-Dihydroorotate ⇌ H+ + N-Carbamoyl-L-aspartate | cytosol_0 | 3.5.2.3 | kb|g.215695.CDS.1034 or kb|g.215695.CDS.3651 | -
Cytidine-5'-monophosphate phosphohydrolase | H2O + CMP → Phosphate + Cytidine | cytosol_0 | 3.1.3.5, 3.1.3.91 | kb|g.215695.CDS.3143 | -
GTP:cytidine 5'-phosphotransferase | GTP + Cytidine ⇌ GDP + CMP + H+ | cytosol_0 | 2.7.1.-, 2.7.1.48 | kb|g.215695.CDS.4262 | -
ATP:cytidine 5'-phosphotransferase | ATP + Cytidine ⇌ ADP + CMP + H+ | cytosol_0 | 2.7.1.-, 2.7.1.213, 2.7.1.48 | kb|g.215695.CDS.4262 | -
UTP:cytidine 5'-phosphotransferase | UTP + Cytidine ⇌ UDP + CMP + H+ | cytosol_0 | 2.7.1.48 | kb|g.215695.CDS.4262 | -
Cytidine aminohydrolase | H2O + H+ + Cytidine → NH3 + Uridine | cytosol_0 | 3.5.4.5 | kb|g.215695.CDS.4098 | -
5-Methylcytosine aminohydrolase | H2O + H+ + 5-Methylcytosine → NH3 + Thymine | cytosol_0 | 3.5.4.1 | kb|g.215695.CDS.4267 | -
hydrogen carbonate L glutamine amido ligase ADP forming carbamate phosphorylating | H2O + 2 ATP + L-Glutamine + H2CO3 → 2 ADP + Phosphate + L-Glutamate + 2 H+ + Carbamoylphosphate | cytosol_0 | 6.3.5.5 | (kb|g.215695.CDS.1686) and (kb|g.215695.CDS.2702) | -
Carbamoyl-phosphate:L-aspartate carbamoyltransferase | L-Aspartate + Carbamoylphosphate → Phosphate + H+ + N-Carbamoyl-L-aspartate | cytosol_0 | 2.1.3.2 | kb|g.215695.CDS.3724 | -
5,6-Dihydrouracil amidohydrolase | H2O + Hydrouracil → H+ + 3-Ureidopropanoate | cytosol_0 | 3.5.2.2 | kb|g.215695.CDS.288 | -
5,6-Dihydrothymine amidohydrolase | H2O + Dihydrothymine → H+ + 3-Ureidoisobutyrate | cytosol_0 | 3.5.2.2 | kb|g.215695.CDS.288 | -
ATP UDP phosphotransferase | ATP + UDP ⇌ ADP + UTP | cytosol_0 | 2.7.4.6 | kb|g.215695.CDS.1392 | -
UTP L glutamine amido ligase ADP forming | H2O + ATP + L-Glutamine + UTP → ADP + Phosphate + L-Glutamate + CTP + 2 H+ | cytosol_0 | 6.3.4.2 | ((kb|g.215695.CDS.4492)) or ((kb|g.215695.CDS.606)) | -

Genes: kb|g.215695.CDS.3570, kb|g.215695.CDS.1392, kb|g.215695.CDS.3143, kb|g.215695.CDS.1459, kb|g.215695.CDS.1052, kb|g.215695.CDS.4267, kb|g.215695.CDS.4101, kb|g.215695.CDS.2901, kb|g.215695.CDS.4854, kb|g.215695.CDS.2931, kb|g.215695.CDS.1034, kb|g.215695.CDS.3651, kb|g.215695.CDS.4262, kb|g.215695.CDS.129, kb|g.215695.CDS.1916, kb|g.215695.CDS.3050, kb|g.215695.CDS.1306, kb|g.215695.CDS.3124, kb|g.215695.CDS.3388, kb|g.215695.CDS.1196, kb|g.215695.CDS.1312, kb|g.215695.CDS.4492, kb|g.215695.CDS.606, kb|g.215695.CDS.3724, kb|g.215695.CDS.1686, kb|g.215695.CDS.2702, kb|g.215695.CDS.2692, kb|g.215695.CDS.1019, kb|g.215695.CDS.4782, kb|g.215695.CDS.4098, kb|g.215695.CDS.288, kb|g.215695.CDS.1759, kb|g.215695.CDS.1887, kb|g.215695.CDS.1338, kb|g.215695.CDS.1776, kb|g.215695.CDS.1775, kb|g.215695.CDS.1755, kb|g.215695.CDS.3966, kb|g.215695.CDS.1130, kb|g.215695.CDS.4720, kb|g.215695.CDS.4460, kb|g.215695.CDS.3068, kb|g.215695.CDS.1054, kb|g.215695.CDS.4204, kb|g.215695.CDS.1655